# Cardiolipin Biosynthesis CL(11:0/16:0/20:0/23:0) (SMP0184726)

Organism: Homo sapiens
Category: Metabolite Pathway / Metabolic

## Summary
Cardiolipin (CL) is an important component of the inner mitochondrial membrane where it constitutes about 20% of the total lipid composition. It is essential for the optimal function of numerous enzymes that are involved in mitochondrial energy metabolism (Wikipedia). Cardiolipin biosynthesis occurs mainly in the mitochondria, but there also exists an alternative synthesis route for CDP-diacylglycerol that takes place in the endoplasmic reticulum. This second route may supplement this pathway. All membrane-localized enzymes are coloured dark green in the image. First, dihydroxyacetone phosphate (or glycerone phosphate) from glycolysis is used by the cytosolic enzyme glycerol-3-phosphate dehydrogenase [NAD(+)] to synthesize sn-glycerol 3-phosphate. Second, the mitochondrial outer membrane enzyme glycerol-3-phosphate acyltransferase esterifies an acyl-group to the sn-1 position of sn-glycerol 3-phosphate to form 1-acyl-sn-glycerol 3-phosphate (lysophosphatidic acid or LPA). Third, the enzyme 1-acyl-sn-glycerol-3-phosphate acyltransferase converts LPA into phosphatidic acid (PA or 1,2-diacyl-sn-glycerol 3-phosphate) by esterifying an acyl-group to the sn-2 position of the glycerol backbone. PA is then transferred to the inner mitochondrial membrane to continue cardiolipin synthesis. Fourth, magnesium-dependent phosphatidate cytidylyltransferase catalyzes the conversion of PA into CDP-diacylglycerol. Fifth, CDP-diacylglycerol--glycerol-3-phosphate 3-phosphatidyltransferase synthesizes phosphatidylglycerophosphate (PGP). Sixth, phosphatidylglycerophosphatase and protein-tyrosine phosphatase dephosphorylates PGP to form phosphatidylglycerol (PG). Last, cardiolipin synthase catalyzes the synthesis of cardiolipin by transferring a phosphatidyl group from a second CDP-diacylglycerol to PG. It requires a divalent metal cation cofactor.

## References
PMID 16678169, PMID 21173190, PMID 22409430, PMID 18238778, PMID 16460752, PMID 24549054, PMID 7772607, PMID 14702039, PMID 17974005